# Inositol phosphate metabolism - Helicobacter cinaedi CCUG 18818 = ATCC BAA-847
KEGG pathway hcb00562
Organism: Helicobacter cinaedi CCUG 18818 = ATCC BAA-847 (Prokaryotes > Bacteria > Campylobacterota > Helicobacter)
Projected from a reference pathway through KEGG orthologs, so not all of it need apply to this organism.
Class: Metabolism > Carbohydrate metabolism

[Reactions]
- 1D-myo-Inositol 3-phosphate => myo-Inositol. 1D-myo-Inositol 3-phosphate + H2O <=> myo-Inositol + Orthophosphate (R01187, EC 3.1.3.25). Catalysed by myo-inositol-1(or 4)-monophosphatase: suhB (HCBAA847_2258).
- Inositol 1-phosphate => myo-Inositol. Inositol 1-phosphate + H2O <=> myo-Inositol + Orthophosphate (R01185, EC 3.1.3.25). Catalysed by myo-inositol-1(or 4)-monophosphatase: suhB.
- Glycerone phosphate => D-Glyceraldehyde 3-phosphate. D-Glyceraldehyde 3-phosphate <=> Glycerone phosphate (R01015, EC 5.3.1.1). Catalysed by triosephosphate isomerase (TIM): tpiA (HCBAA847_2189).
- myo-Inositol 4-phosphate => myo-Inositol. myo-Inositol 4-phosphate + H2O <=> myo-Inositol + Orthophosphate (R01186, EC 3.1.3.25). Catalysed by myo-inositol-1(or 4)-monophosphatase: suhB.
